A KEGG organism pathway
Organism: Helicobacter pylori UM066 (Prokaryotes > Bacteria > Campylobacterota > Helicobacter)
The steps and any description are KEGG's general ones. This genome's genes are matched to them by orthology.

## Reaction sequence 1
1. D-Fructose 6-phosphate + D-Glyceraldehyde 3-phosphate <=> D-Erythrose 4-phosphate + D-Xylulose 5-phosphate (R01067, EC 2.2.1.1). Catalysed by transketolase: K751_05655.
2. D-Erythrose 4-phosphate + D-Fructose 6-phosphate <=> Sedoheptulose 7-phosphate + D-Glyceraldehyde 3-phosphate. Sedoheptulose 7-phosphate + D-Glyceraldehyde 3-phosphate <=> D-Erythrose 4-phosphate + D-Fructose 6-phosphate (R08575, EC 2.2.1.2). Catalysed by transaldolase: K751_00295.
3. Sedoheptulose 7-phosphate + D-Glyceraldehyde 3-phosphate <=> D-Ribose 5-phosphate + D-Xylulose 5-phosphate (R01641, EC 2.2.1.1). Catalysed by transketolase: K751_05655.
4. D-Xylulose 5-phosphate <=> D-Ribulose 5-phosphate. D-Ribulose 5-phosphate <=> D-Xylulose 5-phosphate (R01529, EC 5.1.3.1). Catalysed by ribulose-phosphate 3-epimerase: K751_08070.
5. D-Ribulose 5-phosphate <=> D-Ribose 5-phosphate. D-Ribose 5-phosphate <=> D-Ribulose 5-phosphate (R01056, EC 5.3.1.6). Catalysed by ribose 5-phosphate isomerase B: K751_03490.

## Reaction sequence 2
1. beta-D-Glucose 6-phosphate => D-Glucono-1,5-lactone 6-phosphate. beta-D-Glucose 6-phosphate + NADP+ <=> D-Glucono-1,5-lactone 6-phosphate + NADPH + H+ (R02736, EC 1.1.1.363, 1.1.1.49). Catalysed by glucose-6-phosphate 1-dehydrogenase: K751_02150.
2. D-Glucono-1,5-lactone 6-phosphate => 6-Phospho-D-gluconate. D-Glucono-1,5-lactone 6-phosphate + H2O <=> 6-Phospho-D-gluconate (R02035, EC 3.1.1.31). Catalysed by 6-phosphogluconolactonase: K751_02145.
3. 6-Phospho-D-gluconate => 2-Dehydro-3-deoxy-6-phospho-D-gluconate. 6-Phospho-D-gluconate <=> 2-Dehydro-3-deoxy-6-phospho-D-gluconate + H2O (R02036, EC 4.2.1.12). Catalysed by phosphogluconate dehydratase: K751_02155.
4. 2-Dehydro-3-deoxy-6-phospho-D-gluconate <=> D-Glyceraldehyde 3-phosphate + Pyruvate (R05605, EC 4.1.2.14). Catalysed by 2-dehydro-3-deoxyphosphogluconate aldolase / (4S)-4-hydroxy-2-oxoglutarate aldolase: K751_02160.

## Reaction sequence 3 (genes listed for only part of it)
1. beta-D-Glucose 6-phosphate => D-Glucono-1,5-lactone 6-phosphate. Reaction R02736 (K751_02150), as in step 1 of reaction sequence 2. Alternatively: beta-D-Glucose 6-phosphate + NAD+ <=> D-Glucono-1,5-lactone 6-phosphate + NADH + H+ (R10907, EC 1.1.1.363). Catalysed by glucose-6-phosphate 1-dehydrogenase: K751_02150.
2. D-Glucono-1,5-lactone 6-phosphate => 6-Phospho-D-gluconate. Reaction R02035 (K751_02145), as in step 2 of reaction sequence 2.
3. 6-Phospho-D-gluconate => D-Ribulose 5-phosphate. Reaction R01528 or R10221. No gene is listed for this step.
4. D-Ribulose 5-phosphate <=> D-Xylulose 5-phosphate. Reaction R01529 (K751_08070), as in step 4 of reaction sequence 1.
5. From the product of step 3: D-Ribulose 5-phosphate <=> D-Ribose 5-phosphate. Reaction R01056 (K751_03490), as in step 5 of reaction sequence 1.
6. D-Ribose 5-phosphate + D-Xylulose 5-phosphate <=> Sedoheptulose 7-phosphate + D-Glyceraldehyde 3-phosphate. Reaction R01641 (K751_05655), as in step 3 of reaction sequence 1.
7. Sedoheptulose 7-phosphate + D-Glyceraldehyde 3-phosphate <=> D-Erythrose 4-phosphate + D-Fructose 6-phosphate. Reaction R08575 (K751_00295), as in step 2 of reaction sequence 1.
8. D-Erythrose 4-phosphate + D-Xylulose 5-phosphate <=> D-Fructose 6-phosphate + D-Glyceraldehyde 3-phosphate. Reaction R01067 (K751_05655), as in step 1 of reaction sequence 1.
9. D-Fructose 6-phosphate <=> alpha-D-Glucose 6-phosphate. alpha-D-Glucose 6-phosphate <=> D-Fructose 6-phosphate (R13199, EC 5.3.1.9). Catalysed by glucose-6-phosphate isomerase: pgi (K751_01790).
10. alpha-D-Glucose 6-phosphate <=> beta-D-Glucose 6-phosphate (R02739, EC 5.3.1.9). Catalysed by glucose-6-phosphate isomerase: pgi.

## Further reactions
D-Fructose 1,6-bisphosphate <=> D-Glyceraldehyde 3-phosphate. D-Fructose 1,6-bisphosphate <=> Glycerone phosphate + D-Glyceraldehyde 3-phosphate (R01068, EC 4.1.2.13). Catalysed by fructose-bisphosphate aldolase, class II: kbaY (K751_06755).
D-Ribose 5-phosphate <=> 5-Phospho-alpha-D-ribose 1-diphosphate. ATP + D-Ribose 5-phosphate <=> AMP + 5-Phospho-alpha-D-ribose 1-diphosphate (R01049, EC 2.7.6.1). Catalysed by ribose-phosphate pyrophosphokinase: K751_04360.
D-Fructose 1,6-bisphosphate => D-Fructose 6-phosphate. D-Fructose 1,6-bisphosphate + H2O <=> D-Fructose 6-phosphate + Orthophosphate (R00762, EC 3.1.3.11). Catalysed by fructose-1,6-bisphosphatase I: K751_08065.
alpha-D-Glucose 6-phosphate <=> beta-D-Fructose 6-phosphate (R02740, EC 5.3.1.9). Catalysed by glucose-6-phosphate isomerase: pgi.
alpha-D-Ribose 1-phosphate <=> D-Ribose 5-phosphate (R01057, EC 5.4.2.2, 5.4.2.7). Catalysed by phosphopentomutase: K751_01705; phosphomannomutase / phosphoglucomutase: K751_01230.
2-Deoxy-D-ribose 1-phosphate <=> 2-Deoxy-D-ribose 5-phosphate (R02749, EC 5.4.2.7). Catalysed by phosphopentomutase: K751_01705.

This pathway is Pentose phosphate pathway - Helicobacter pylori UM066.
KEGG pathway hpyu00030
Class: Metabolism > Carbohydrate metabolism

The pentose phosphate pathway is a process of glucose turnover that produces NADPH as reducing equivalents and pentoses as essential parts of nucleotides. There are two different phases in the pathway. One is irreversible oxidative phase in which glucose-6P is converted to ribulose-5P by oxidative decarboxylation, and NADPH is generated. The other is reversible non-oxidative phase in which phosphorylated sugars are interconverted to generate xylulose-5P, ribulose-5P, and ribose-5P. Phosphoribosyl pyrophosphate (PRPP) formed from ribose-5P is an activated compound used in the biosynthesis of histidine and purine/pyrimidine nucleotides. This pathway map also shows the Entner-Doudoroff pathway where 6-P-gluconate is dehydrated and then cleaved into pyruvate and glyceraldehyde-3P.

## Modules complete in this genome
PRPP biosynthesis, ribose-5P => PRPP (M00005)
Pentose phosphate pathway, non-oxidative phase, fructose-6P => ribose-5P (M00007)
Entner-Doudoroff pathway, glucose-6P => glyceraldehyde-3P + pyruvate (M00008)
